One subsystem of Path2Models BMID000000142499, a genome-scale metabolic model of Candidatus Kinetoplastibacterium galatii TCC219: 11 reactions and 18 genes.
The model assigns no subsystems; reactions are grouped by the KEGG pathway of their KEGG reaction, so a group may be only a fragment of its pathway. Arrows are two-way because the pipeline did not curate directions.

1. Succinate:CoA ligase (ADP-forming), EC 6.2.1.4, 6.2.1.5
   ADP + phosphate + succinyl-CoA(5-) ⇌ CoA + succinate(2-) + ATP  (intracellular)
   Genes: ST1E_0490 or ST1E_0492

2. succinyl-CoA:malate CoA-transferase, EC 2.8.3.-
   succinyl-CoA(5-) + (S)-malate ⇌ (S)-malyl-CoA + succinate(2-)  (intracellular)
   Genes: ST1E_0490 or ST1E_0492

3. phosphate:oxaloacetate carboxy-lyase (adding phosphate;phosphoenolpyruvate-forming), EC 4.1.1.31
   H(+) + oxaloacetate + phosphate ⇌ CO(2) + H2O + phosphoenolpyruvate  (intracellular)
   Genes: ST1E_0323

4. pyruvate:ferredoxin 2-oxidoreductase (CoA-acetylating), EC 1.2.7.-, 1.2.7.1
   H(+) + CO(2) + reduced ferredoxin + acetyl-CoA(4-) ⇌ CoA + oxidized ferredoxin + pyruvate  (intracellular)
   Genes: ST1E_0604 or ST1E_0606 or ST1E_0607 or ST1E_0785

5. 2-oxoglutarate:ferredoxin oxidoreductase (decarboxylating), EC 1.2.7.3
   2 H(+) + CO(2) + 2 reduced ferredoxin + succinyl-CoA(5-) ⇌ CoA + 2 oxidized ferredoxin + 2-oxoglutarate  (intracellular)
   Genes: ST1E_0607 or ST1E_0785 or ST1E_0786 or ST1E_0787

6. ATP:pyruvate,water phosphotransferase, EC 2.7.9.2
   H2O + pyruvate + ATP ⇌ 2 H(+) + AMP + phosphoenolpyruvate + phosphate  (intracellular)
   Genes: ST1E_0649

7. Acetyl-CoA:carbon-dioxide ligase (ADP-forming), EC 6.4.1.2
   H(+) + malonyl-CoA(5-) + ADP + phosphate ⇌ acetyl-CoA(4-) + ATP + bicarbonate  (intracellular)
   Genes: ST1E_0045 or ST1E_0046 or ST1E_0439 or ST1E_0837

8. Acetate:CoA ligase (AMP-forming), EC 6.2.1.1
   diphosphate(3-) + AMP + acetyl-CoA(4-) ⇌ CoA + acetate + ATP  (intracellular)
   Genes: ST1E_0800

9. 5,10-methylenetetrahydrofolate:NADP+ oxidoreductase, EC 1.5.1.5
   (6R)-5,10-methylenetetrahydrofolate + NADP(+) ⇌ (6R)-5,10-methenyltetrahydrofolate + NADPH  (intracellular)
   Genes: ST1E_0603

10. 5,10-Methenyltetrahydrofolate 5-hydrolase (decyclizing), EC 3.5.4.9, 6.3.4.3
   H2O + (6R)-5,10-methenyltetrahydrofolate ⇌ H(+) + 10-formyltetrahydrofolate(2-)  (intracellular)
   Genes: ST1E_0603

11. Formate:tetrahydrofolate ligase (ADP-forming), EC 3.5.4.9, 6.3.4.3
   ATP + formate + (6S)-5,6,7,8-tetrahydrofolate ⇌ 10-formyltetrahydrofolate(2-) + ADP + phosphate  (intracellular)
   Genes: ST1E_0519 or ST1E_0933

Subsystem: Carbon fixation pathways in prokaryotes